Aliivibrio_salmonicida_A_A32_bc76_testmultiplegenomes (TheMEMOLab/SalmonMicrobialGenomeAtlas_SMGA): superpathway of chorismate metabolism
Organism: Aliivibrio salmonicida
5 reactions and 4 genes.
The model file names no subsystems; reactions are grouped by the subsystem or pathway that their identifiers have in BiGG, VMH, KEGG or MetaCyc, so a group may be only a fragment of its pathway.

- H2O + GTP → H+ + Formate + 2-Amino-4-hydroxy-6-(erythro-1,2,3-trihydroxypropyl)dihydropteridine triphosphate in the cytosol. GTP 7 8 8 9 dihydrolase (EC 3.5.4.16), encoded by Aliivibrio_salmonicida_A_A32_bc76__testmultiplegenomes.RAST.CDS.971.
- 1,4-Dihydroxy-2-naphthoate + All-trans-Octaprenyl diphosphate → Diphosphate + CO2 + 2-Demethylmenaquinol 8 in the cytosol. 1 4 dihydroxy 2 naphthoate octaprenyltransferase (EC 2.5.1.74), encoded by Aliivibrio_salmonicida_A_A32_bc76__testmultiplegenomes.RAST.CDS.180.
- S-Adenosyl-L-methionine + 2-Demethylmenaquinol 8 ⇌ H+ + S-Adenosyl-L-homocysteine + Menaquinol 8 in the cytosol. ADOMET DMK METHYLTRANSFER RXNc (EC 2.1.1.163), encoded by Aliivibrio_salmonicida_A_A32_bc76__testmultiplegenomes.RAST.CDS.37.
- S-Adenosyl-L-methionine + 2-Octaprenyl-3-methyl-5-hydroxy-6-methoxy-1,4-benzoquinol ⇌ H+ + S-Adenosyl-L-homocysteine + Ubiquinol-8 in the cytosol. 5 demethylubiquinone 8 methyltransferase (EC 2.1.1.64), encoded by Aliivibrio_salmonicida_A_A32_bc76__testmultiplegenomes.RAST.CDS.1553.
- S-Adenosyl-L-methionine + 2-Octaprenyl-6-methoxy-1,4-benzoquinol ⇌ H+ + S-Adenosyl-L-homocysteine + 2-Octaprenyl-3-methyl-6-methoxy- 1,4-benzoquinol in the cytosol. 2 OCTAPRENYL METHOXY BENZOQ METH RXNc (EC 2.1.1.201), encoded by Aliivibrio_salmonicida_A_A32_bc76__testmultiplegenomes.RAST.CDS.37.